methylglyoxal degradation VI in an organism or community that the file does not name
Subsystem of C_acetobutylicum (DriesClose/Validation-PaRMMoSaHN), a genome-scale metabolic model of an organism or community that the file does not name. It holds 7 reactions and 6 genes.

1. 1,2-Ethanediol:NAD+ oxidoreductase, EC 1.1.1.77
   NAD + 1,2-Ethanediol <-> H+ + NADH + Glycolaldehyde  (cytosol)
   Genes: BCPNCO_19285 or BCPNCO_19415 or BCPNCO_19935

2. Propane-1,2-diol:NAD+ oxidoreductase, EC 1.1.1.77
   NAD + 1,2-Propanediol <-> H+ + NADH + L-Lactaldehyde  (cytosol)
   Genes: BCPNCO_19285 or BCPNCO_19415 or BCPNCO_19935

3. (S)-Propane-1,2-diol:NAD+ oxidoreductase, EC 1.1.1.77
   NAD + (2S)-propane-1,2-diol <-> H+ + NADH + L-Lactaldehyde  (cytosol)
   Genes: BCPNCO_19285 or BCPNCO_19415 or BCPNCO_19935

4. (R)-Propane-1,2-diol:NAD+ oxidoreductase, EC 1.1.1.77
   NAD + (R)-1,2-Propanediol <-> H+ + NADH + D-Lactaldehyde  (cytosol)
   Genes: BCPNCO_19285 or BCPNCO_19415 or BCPNCO_19935

5. (R)-Lactaldehyde:NAD+ 2-oxidoreductase, EC 1.2.1.47
   H2O + NAD + D-Lactaldehyde -> 2 H+ + NADH + D-Lactate  (cytosol)
   Genes: BCPNCO_18690

6. (R)-Lactate:ferricytochrome-c 2-oxidoreductase, EC 1.1.2.4
   2 Cytochrome c3+ + D-Lactate -> 2 H+ + Pyruvate + 2 Cytochrome c2+  (cytosol)
   Genes: BCPNCO_12970

7. (R)-Lactaldehyde:NAD+ oxidoreductase, EC 1.1.1.78
   NAD + D-Lactaldehyde <-> H+ + NADH + 2-Oxopropanal  (cytosol)
   Genes: BCPNCO_10105